A KEGG organism pathway
Organism: Chryseobacterium sp. POL2 (Prokaryotes > Bacteria > Bacteroidota > Chryseobacterium)
The steps and any description are KEGG's general ones. This genome's genes are matched to them by orthology.
Only part of this genome's gene assignments is listed here.

## Reactions
- L-Serine => O-Acetyl-L-serine. L-Serine + Acetyl-CoA <=> O-Acetyl-L-serine + CoA (R00586, EC 2.3.1.30). Catalysed by serine O-acetyltransferase: G6R40_11000.

The pathway described above: Sulfur metabolism - Chryseobacterium sp. POL2
KEGG pathway chrp00920
Class: Metabolism > Energy metabolism
